A KEGG organism pathway
Organism: Horticoccus luteus (Prokaryotes > Bacteria > Verrucomicrobiota > Horticoccus)
Genes are placed on KEGG's reference pathway by orthology. The organism may not use every step.

Reaction sequence 1:
(1) ADP => dADP. dADP + Thioredoxin disulfide + H2O <=> Thioredoxin + ADP (R02017, EC 1.17.4.1). Catalysed by ribonucleoside-diphosphate reductase alpha chain: K0B96_15825; ribonucleoside-diphosphate reductase beta chain: K0B96_15830.
(2) dADP <=> dATP. ATP + dADP <=> ADP + dATP (R01137, EC 2.7.4.6). Catalysed by nucleoside-diphosphate kinase: ndk (K0B96_08935).
(3) New starting compound: GDP => dGDP. dGDP + Thioredoxin disulfide + H2O <=> GDP + Thioredoxin (R02019, EC 1.17.4.1). Catalysed by ribonucleoside-diphosphate reductase alpha chain: K0B96_15825; ribonucleoside-diphosphate reductase beta chain: K0B96_15830.
(4) dGDP <=> dGTP. ATP + dGDP <=> ADP + dGTP (R01857, EC 2.7.4.6). Catalysed by nucleoside-diphosphate kinase: ndk.
(5) New starting compound: CDP => dCDP. dCDP + Thioredoxin disulfide + H2O <=> Thioredoxin + CDP (R02024, EC 1.17.4.1). Catalysed by ribonucleoside-diphosphate reductase alpha chain: K0B96_15825; ribonucleoside-diphosphate reductase beta chain: K0B96_15830.
(6) dCDP <=> dCTP. ATP + dCDP <=> ADP + dCTP (R02326, EC 2.7.4.6). Catalysed by nucleoside-diphosphate kinase: ndk.
(7) New starting compound: UDP <=> dUDP. dUDP + Thioredoxin disulfide + H2O <=> Thioredoxin + UDP (R02018, EC 1.17.4.1). Catalysed by ribonucleoside-diphosphate reductase alpha chain: K0B96_15825; ribonucleoside-diphosphate reductase beta chain: K0B96_15830.
(8) dUDP <=> dUTP. ATP + dUDP <=> ADP + dUTP (R02331, EC 2.7.4.6). Catalysed by nucleoside-diphosphate kinase: ndk.

Reaction sequence 2:
(1) IMP => Xanthosine 5'-phosphate. IMP + NAD+ + H2O <=> Xanthosine 5'-phosphate + NADH + H+ (R01130, EC 1.1.1.205). Catalysed by IMP dehydrogenase: K0B96_06385.
(2) Xanthosine 5'-phosphate => GMP. ATP + Xanthosine 5'-phosphate + Ammonia <=> AMP + Diphosphate + GMP (R01230, EC 6.3.5.2). Catalysed by GMP synthase (glutamine-hydrolysing): guaA (K0B96_03830). Alternatively: ATP + Xanthosine 5'-phosphate + L-Glutamine + H2O <=> AMP + Diphosphate + GMP + L-Glutamate (R01231, EC 6.3.5.2). Catalysed by GMP synthase (glutamine-hydrolysing): guaA.
(3) GMP <=> GDP. ATP + GMP <=> ADP + GDP (R00332, EC 2.7.4.8). Catalysed by guanylate kinase: K0B96_00235.
(4) GDP <=> GTP. ATP + GDP <=> ADP + GTP (R00330, EC 2.7.4.6). Catalysed by nucleoside-diphosphate kinase: ndk.

Reaction sequence 3:
(1) UMP <=> UDP. ATP + UMP <=> ADP + UDP (R00158, EC 2.7.4.22). Catalysed by uridylate kinase: pyrH (K0B96_11395).
(2) UDP <=> UTP. ATP + UDP <=> ADP + UTP (R00156, EC 2.7.4.6). Catalysed by nucleoside-diphosphate kinase: ndk.
(3) UTP => CTP. ATP + UTP + Ammonia <=> ADP + Orthophosphate + CTP (R00571, EC 6.3.4.2). Catalysed by CTP synthase: K0B96_05195. Alternatively: ATP + UTP + L-Glutamine + H2O <=> ADP + Orthophosphate + CTP + L-Glutamate (R00573, EC 6.3.4.2). Catalysed by CTP synthase: K0B96_05195.
(4) CTP <=> CDP. ATP + CDP <=> ADP + CTP (R00570, EC 2.7.4.6). Catalysed by nucleoside-diphosphate kinase: ndk.

Reaction sequence 4:
(1) IMP => N6-(1,2-Dicarboxyethyl)-AMP. GTP + IMP + L-Aspartate <=> GDP + Orthophosphate + N6-(1,2-Dicarboxyethyl)-AMP (R01135, EC 6.3.4.4). Catalysed by adenylosuccinate synthase: K0B96_05935.
(2) N6-(1,2-Dicarboxyethyl)-AMP => AMP. N6-(1,2-Dicarboxyethyl)-AMP <=> Fumarate + AMP (R01083, EC 4.3.2.2). Catalysed by adenylosuccinate lyase: purB (K0B96_00085).
(3) AMP <=> ADP. ATP + AMP <=> 2 ADP (R00127, EC 2.7.4.3). Catalysed by adenylate kinase: K0B96_01985.
(4) ADP <=> ATP. ATP + NDP <=> ADP + Nucleoside triphosphate (R00331, EC 2.7.4.6). Catalysed by nucleoside-diphosphate kinase: ndk.

Reaction sequence 5 (genes listed for only part of it):
(1) UDP <=> dUDP. Reaction R02018 (K0B96_15825, K0B96_15830), as in step 7 of reaction sequence 1.
(2) dUDP <=> dUTP. Reaction R02331 (ndk), as in step 8 of reaction sequence 1.
(3) dUTP => dUMP. Reaction R02100. No gene is listed for this step.
(4) dUMP => dTMP. Reaction R02101 or R06613. No gene is listed for this step.
(5) dTMP => dTDP. ATP + dTMP <=> ADP + dTDP (R02094, EC 2.7.4.9). Catalysed by dTMP kinase: K0B96_09240, tmk (K0B96_10515).
(6) dTDP <=> dTTP. ATP + dTDP <=> ADP + dTTP (R02093, EC 2.7.4.6). Catalysed by nucleoside-diphosphate kinase: ndk.

Reaction sequence 6 (genes listed for only part of it):
(1) GMP => Guanosine. GMP + H2O <=> Guanosine + Orthophosphate (R01227, EC 3.1.3.5). Catalysed by 5'/3'-nucleotidase: surE (K0B96_11040).
(2) Guanosine <=> Guanine. Guanosine + Orthophosphate <=> Guanine + alpha-D-Ribose 1-phosphate (R02147, EC 2.4.2.1). Catalysed by purine-nucleoside phosphorylase: K0B96_05225; purine/pyrimidine-nucleoside phosphorylase: K0B96_00090.
(3) Guanine => Xanthine. Reaction R01676. No gene is listed for this step.
(4) Xanthine => Urate. Reaction R02103 or R02107. No gene is listed for this step.

Further reactions:
* IMP => Inosine. IMP + H2O <=> Inosine + Orthophosphate (R01126, EC 3.1.3.5). Catalysed by 5'/3'-nucleotidase: surE.
* AMP => Adenosine. AMP + H2O <=> Adenosine + Orthophosphate (R00183, EC 3.1.3.5). Catalysed by 5'/3'-nucleotidase: surE.
* Inosine <=> Hypoxanthine. Inosine + Orthophosphate <=> Hypoxanthine + alpha-D-Ribose 1-phosphate (R01863, EC 2.4.2.1). Catalysed by purine-nucleoside phosphorylase: K0B96_05225; purine/pyrimidine-nucleoside phosphorylase: K0B96_00090.
* AMP => Adenine. AMP + H2O <=> Adenine + D-Ribose 5-phosphate (R00182, EC 3.2.2.4). Catalysed by AMP nucleosidase: K0B96_05080.
* Adenine => Hypoxanthine. Adenine + H2O <=> Hypoxanthine + Ammonia (R01244, EC 3.5.4.2). Catalysed by adenine deaminase: ade (K0B96_00180).
* Hypoxanthine => IMP. IMP + Diphosphate <=> Hypoxanthine + 5-Phospho-alpha-D-ribose 1-diphosphate (R01132, EC 2.4.2.8). Catalysed by hypoxanthine phosphoribosyltransferase: hpt (K0B96_06030).
* dGTP => Deoxyguanosine. dGTP + H2O <=> Deoxyguanosine + Triphosphate (R01856, EC 3.1.5.1). Catalysed by dGTPase: dgt (K0B96_08020).
* dGMP => Deoxyguanosine. dGMP + H2O <=> Deoxyguanosine + Orthophosphate (R01968, EC 3.1.3.5). Catalysed by 5'/3'-nucleotidase: surE.
* Deoxyguanosine <=> Guanine. Deoxyguanosine + Orthophosphate <=> Guanine + 2-Deoxy-D-ribose 1-phosphate (R01969, EC 2.4.2.1). Catalysed by purine-nucleoside phosphorylase: K0B96_05225.
* Guanine => GMP. GMP + Diphosphate <=> Guanine + 5-Phospho-alpha-D-ribose 1-diphosphate (R01229, EC 2.4.2.8). Catalysed by hypoxanthine phosphoribosyltransferase: hpt.
* dGMP <=> dGDP. ATP + dGMP <=> ADP + dGDP (R02090, EC 2.7.4.8). Catalysed by guanylate kinase: K0B96_00235.
* Uracil => UMP. UMP + Diphosphate <=> Uracil + 5-Phospho-alpha-D-ribose 1-diphosphate (R00966, EC 2.4.2.9). Catalysed by uracil phosphoribosyltransferase: upp (K0B96_15260); pyrimidine operon attenuation protein / uracil phosphoribosyltransferase: pyrR (K0B96_11555).
* UMP => Uridine. UMP + H2O <=> Uridine + Orthophosphate (R00963, EC 3.1.3.5). Catalysed by 5'/3'-nucleotidase: surE.
* Uridine <=> Uracil. Uridine + Orthophosphate <=> Uracil + alpha-D-Ribose 1-phosphate (R01876, EC 2.4.2.2). Catalysed by pyrimidine-nucleoside phosphorylase: K0B96_05310, K0B96_12925; purine/pyrimidine-nucleoside phosphorylase: K0B96_00090.
* CMP => Cytidine. CMP + H2O <=> Cytidine + Orthophosphate (R00511, EC 3.1.3.5). Catalysed by 5'/3'-nucleotidase: surE.
* CMP <=> CDP. ATP + CMP <=> ADP + CDP (R00512, EC 2.7.4.25). Catalysed by CMP/dCMP kinase: cmk (K0B96_12845).
* Cytidine => Uridine. Cytidine + H2O <=> Uridine + Ammonia (R01878, EC 3.5.4.5). Catalysed by cytidine deaminase: K0B96_08000.
* Cytidine <=> Cytosine. Cytidine + Orthophosphate <=> Cytosine + alpha-D-Ribose 1-phosphate (R02296, EC 2.4.2.2). Catalysed by pyrimidine-nucleoside phosphorylase: K0B96_05310, K0B96_12925; purine/pyrimidine-nucleoside phosphorylase: K0B96_00090.
* dCMP => dUMP. dCMP + H2O <=> dUMP + Ammonia (R01663, EC 3.5.4.12). Catalysed by dCMP deaminase: K0B96_10210.
* dUMP => dUDP. ATP + dUMP <=> ADP + dUDP (R02098, EC 2.7.4.9). Catalysed by dTMP kinase: K0B96_09240, tmk.
* dUMP => Deoxyuridine. dUMP + H2O <=> Deoxyuridine + Orthophosphate (R02102, EC 3.1.3.5). Catalysed by 5'/3'-nucleotidase: surE.
* Deoxyuridine => dUMP. ATP + Deoxyuridine <=> ADP + dUMP (R02099, EC 2.7.1.21). Catalysed by thymidine kinase: K0B96_06335.
* dCMP => Deoxycytidine. dCMP + H2O <=> Deoxycytidine + Orthophosphate (R01664, EC 3.1.3.5). Catalysed by 5'/3'-nucleotidase: surE.
* dCMP <=> dCDP. ATP + dCMP <=> ADP + dCDP (R01665, EC 2.7.4.25). Catalysed by CMP/dCMP kinase: cmk.
* Deoxycytidine => Deoxyuridine. Deoxycytidine + H2O <=> Deoxyuridine + Ammonia (R02485, EC 3.5.4.5). Catalysed by cytidine deaminase: K0B96_08000.
* dTMP => Thymidine. dTMP + H2O <=> Thymidine + Orthophosphate (R01569, EC 3.1.3.5). Catalysed by 5'/3'-nucleotidase: surE.
* Thymidine => dTMP. ATP + Thymidine <=> ADP + dTMP (R01567, EC 2.7.1.21). Catalysed by thymidine kinase: K0B96_06335.
* Thymidine <=> Thymine. Thymidine + Orthophosphate <=> Thymine + 2-Deoxy-D-ribose 1-phosphate (R01570, EC 2.4.2.2). Catalysed by pyrimidine-nucleoside phosphorylase: K0B96_05310, K0B96_12925; purine/pyrimidine-nucleoside phosphorylase: K0B96_00090.
* dTTP => dTMP. dTTP + H2O <=> dTMP + Diphosphate (R11323, EC 3.6.1.-). Catalysed by nucleoside triphosphate pyrophosphatase: K0B96_10565.
* Adenosine <=> Adenine. Adenosine + Orthophosphate <=> Adenine + alpha-D-Ribose 1-phosphate (R01561, EC 2.4.2.1). Catalysed by purine-nucleoside phosphorylase: K0B96_05225; purine/pyrimidine-nucleoside phosphorylase: K0B96_00090.
* Xanthine => Xanthosine 5'-phosphate. Xanthosine 5'-phosphate + Diphosphate <=> Xanthine + 5-Phospho-alpha-D-ribose 1-diphosphate (R02142, EC 2.4.2.8). Catalysed by hypoxanthine phosphoribosyltransferase: hpt.
* Xanthosine 5'-phosphate => Xanthosine. Xanthosine 5'-phosphate + H2O <=> Xanthosine + Orthophosphate (R02719, EC 3.1.3.5). Catalysed by 5'/3'-nucleotidase: surE.
* Xanthosine <=> Xanthine. Xanthosine + Orthophosphate <=> Xanthine + alpha-D-Ribose 1-phosphate (R02297, EC 2.4.2.1). Catalysed by purine-nucleoside phosphorylase: K0B96_05225; purine/pyrimidine-nucleoside phosphorylase: K0B96_00090.
* UTP => UMP. UTP + H2O <=> UMP + Diphosphate (R00662, EC 3.6.1.-). Catalysed by nucleoside triphosphate pyrophosphatase: K0B96_10565.
* CTP => CMP. CTP + H2O <=> CMP + Diphosphate (R00515, EC 3.6.1.-). Catalysed by nucleoside triphosphate pyrophosphatase: K0B96_10565.
* XTP => Xanthosine 5'-phosphate. XTP + H2O <=> Xanthosine 5'-phosphate + Diphosphate (R02720, EC 3.6.1.66). Catalysed by XTP/dITP diphosphohydrolase: rdgB (K0B96_10270).
* dIDP <=> dITP. ATP + dIDP <=> ADP + dITP (R03530, EC 2.7.4.6). Catalysed by nucleoside-diphosphate kinase: ndk.
* dITP => 2'-Deoxyinosine 5'-phosphate. dITP + H2O <=> 2'-Deoxyinosine 5'-phosphate + Diphosphate (R03531, EC 3.6.1.66). Catalysed by XTP/dITP diphosphohydrolase: rdgB.
* 2'-Deoxyinosine 5'-phosphate => Deoxyinosine. 2'-Deoxyinosine 5'-phosphate + H2O <=> Deoxyinosine + Orthophosphate (R12958, EC 3.1.3.5). Catalysed by 5'/3'-nucleotidase: surE.
* Deoxyinosine <=> Hypoxanthine. Deoxyinosine + Orthophosphate <=> Hypoxanthine + 2-Deoxy-D-ribose 1-phosphate (R02748, EC 2.4.2.1). Catalysed by purine-nucleoside phosphorylase: K0B96_05225.
* IDP <=> ITP. ATP + IDP <=> ADP + ITP (R00722, EC 2.7.4.6). Catalysed by nucleoside-diphosphate kinase: ndk.
* dAMP <=> dADP. ATP + dAMP <=> ADP + dADP (R01547, EC 2.7.4.3). Catalysed by adenylate kinase: K0B96_01985.
* dAMP => Deoxyadenosine. dAMP + H2O <=> Deoxyadenosine + Orthophosphate (R02088, EC 3.1.3.5). Catalysed by 5'/3'-nucleotidase: surE.
* Deoxyadenosine <=> Adenine. Deoxyadenosine + Orthophosphate <=> Adenine + 2-Deoxy-D-ribose 1-phosphate (R02557, EC 2.4.2.1). Catalysed by purine-nucleoside phosphorylase: K0B96_05225.

This pathway is Nucleotide metabolism - Horticoccus luteus.
KEGG pathway ole01232
Class: Pathway map

Modules complete in this genome:
* Adenine ribonucleotide biosynthesis, IMP => ADP,ATP (M00049)
* Guanine ribonucleotide biosynthesis, IMP => GDP,GTP (M00050)
* Pyrimidine ribonucleotide biosynthesis, UMP => UDP/UTP,CDP/CTP (M00052)
* Deoxyribonucleotide biosynthesis, ADP/GDP/CDP/UDP => dATP/dGTP/dCTP/dUTP (M00053)
